Pentose phosphate pathway in Porphyromonas gingivalis AJW4
Subsystem of 1403336.3 (emmamglass/PATHGENN), a genome-scale metabolic model of Porphyromonas gingivalis AJW4. It holds 10 reactions and 13 genes.
The model file names no subsystems; reactions are grouped by the subsystem or pathway that their identifiers have in BiGG, VMH, KEGG or MetaCyc, so a group may be only a fragment of its pathway.
Identifiers like psl:Psta_4204 are KEGG genes, often of other species, which seem to stand in for this genome's matching genes.

1. D-Glucono-1,5-lactone lactonohydrolase (rxn01107_c), EC 3.1.1.17
   Gluconolactone + H2O <=> GLCN + H+  (cytosol)
   Genes: psl:Psta_4204

2. 5-phosphoribose pyrophosphorylase (rxn38273_c), EC 2.7.6.1
   ribose-5-phosphate + ATP <=> AMP + H+ + PRPP  (cytosol)
   Genes: pgi:PG_2097

3. ATP:(R)-glycerate 2-phosphotransferase (rxn27876_c), EC 2.7.1.-, 2.7.1.165, 2.7.1.31
   Glycerate + ATP <=> 2-Phospho-D-glycerate + ADP + H+  (cytosol)
   Genes: bun:Bun01g_23760 or pgi:PG_1859 or caer:CSV91_07250

4. 5-phosphoribose isomerase (rxn38284_c), EC 5.3.1.6
   ribose-5-phosphate <=> D-Ribulose5-phosphate  (cytosol)
   Genes: pgi:PG_1747 or pcay:FRD00_24375

5. Erythrose-4-Phosphate Epimerase (rxn28146_c), EC 5.1.3.1
   D-Ribulose5-phosphate <=> D-Xylulose5-phosphate  (cytosol)
   Genes: pgi:PG_1595

6. Transketolase (rxn34273_c), EC 2.2.1.1
   D-Xylulose5-phosphate + alpha-D-Ribose 5-phosphate <=> Glyceraldehyde3-phosphate + Sedoheptulose7-phosphate  (cytosol)
   Genes: pgi:PG_1748

7. Transaldolase (rxn33318_c), EC 2.2.1.2
   Glyceraldehyde3-phosphate + Sedoheptulose7-phosphate <=> D-fructose-6-phosphate + D-Erythrose4-phosphate  (cytosol)
   Genes: pgi:PG_0230

8. D-Fructose 6-phosphate:D-glyceraldehyde-3-phosphate glycolaldehyde transferase (rxn27536_c), EC 2.2.1.1
   D-Xylulose5-phosphate + D-Erythrose4-phosphate <=> 6-O-phosphonato-beta-D-fructofuranose + Glyceraldehyde3-phosphate  (cytosol)
   Genes: pgi:PG_1748

9. 2-Deoxy-D-Ribose-5-Phosphate Acetaldehyde-Lyase (D-Glyceraldehyde-3-Phosphate-Forming) (rxn00784_c), EC 4.1.2.4
   deoxyribose-5-phosphate <=> Acetaldehyde + Glyceraldehyde3-phosphate  (cytosol)
   Genes: pgi:PG_1996

10. Phosphoglucomutase (rxn34262_c), EC 5.4.2.2, 5.4.2.7
   Ribose 1-phosphate <=> alpha-D-Ribose 5-phosphate  (cytosol)
   Genes: salx:SALLE_v1c03860 or pgt:PGTDC60_0283